Organism: Mus musculus
Category: Metabolic
Propagated by homology from PW036265

Summary:
A triglyceride (TG, triacylglycerol, TAG, or triacylglyceride) is an ester derived from glycerol and three fatty acids. Triglycerides are the main constituents of body fat in humans and other animals, as well as vegetable fat. They are also present in the blood to enable the bidirectional transference of adipose fat and blood glucose from the liver, and are a major component of human skin oils (Wikipedia). De novo biosynthesis of triglycerides is also known as the phosphatidic acid pathway, and it is mainly associated with the liver and adipose tissue. All membrane-localized enzymes are coloured dark green in the image. First, dihydroxyacetone phosphate (or glycerone phosphate) from glycolysis is used by the cytosolic enzyme glycerol-3-phosphate dehydrogenase [NAD(+)] to synthesize sn-glycerol 3-phosphate. Second, the mitochondrial outer membrane enzyme glycerol-3-phosphate acyltransferase esterifies an acyl-group to the sn-1 position of sn-glycerol 3-phosphate to form 1-acyl-sn-glycerol 3-phosphate (lysophosphatidic acid or LPA). The next three steps are localized to the endoplasmic reticulum membrane. The enzyme 1-acyl-sn-glycerol-3-phosphate acyltransferase converts LPA into phosphatidic acid (1,2-diacyl-sn-glycerol 3-phosphate) by esterifying an acyl-group to the sn-2 position of the glycerol backbone. Next, magnesium-dependent phosphatidate phosphatase catalyzes the conversion of phosphatidic acid into diacylglycerol. Last, the enzyme diacylglycerol O-acyltransferase synthesizes triacylglycerol from diacylglycerol and a fatty acyl-CoA.

Proteins:
Diacylglycerol O-acyltransferase 1 (Dgat1, Q9Z2A7); Glycerol-3-phosphate acyltransferase 1, mitochondrial (Gpam, Q61586); Phosphatidate phosphatase LPIN1 (Lpin1, Q91ZP3); 1-acyl-sn-glycerol-3-phosphate acyltransferase beta (Agpat2, Q8K3K7); Glycerol-3-phosphate dehydrogenase [NAD(+)], cytoplasmic (Gpd1, P13707)

Metabolites:
Coenzyme A; DG(21:0/14:0/0:0); Dihydroxyacetone phosphate; Glycerol 3-phosphate; Heneicosanoyl-CoA; Hydrogen Ion; Isodocosanoyl-CoA; LPA(21:0/0:0); NAD; NADH; PA(21:0/14:0); Phosphate; TG(21:0/14:0/i-22:0); Tetradecanoyl-CoA; Water

Reactions and transport:
1. NADH + Dihydroxyacetone phosphate + Hydrogen Ion => NAD + Glycerol 3-phosphate; catalyst: Glycerol-3-phosphate dehydrogenase [NAD(+)], cytoplasmic (Gpd1)
2. Heneicosanoyl-CoA + Glycerol 3-phosphate => Coenzyme A + LPA(21:0/0:0); catalyst: Glycerol-3-phosphate acyltransferase 1, mitochondrial (Gpam)
3. Transport: LPA(21:0/0:0) [Mitochondrial Outer Membrane] => LPA(21:0/0:0) [Endoplasmic Reticulum Membrane]
4. LPA(21:0/0:0) + Tetradecanoyl-CoA => Coenzyme A + PA(21:0/14:0); catalyst: 1-acyl-sn-glycerol-3-phosphate acyltransferase beta (Agpat2)
5. Water + PA(21:0/14:0) => DG(21:0/14:0/0:0) + Phosphate; catalyst: Phosphatidate phosphatase LPIN1 (Lpin1)
6. DG(21:0/14:0/0:0) + Isodocosanoyl-CoA => Coenzyme A + TG(21:0/14:0/i-22:0); catalyst: Diacylglycerol O-acyltransferase 1 (Dgat1)

Linked pathways:
Glycolysis via Dihydroxyacetone phosphate

References:
PMID 8944226

Pathway: De Novo Triacylglycerol Biosynthesis TG(21:0/14:0/i-22:0) (SMP0102174, PW103214)